AGORA2 Pseudomonas sp HPB0071: Biotin metabolism
Organism: Pseudomonas sp HPB0071
6 reactions and 6 genes.
Reactions are grouped by the subsystem they have in other AGORA2 strains.

1. 8-amino-7-oxononanoate synthase (AOXSr), EC 2.3.1.47
   L-alanine + proton + Pimeloyl-CoA <=> 8-Amino-7-oxononanoate + Carbon dioxide + Coenzyme A  (cytoplasm)
   Genes: HMPREF1487_RS07530
   MetaNetX MNXR733

2. adenosylmethionine-8-amino-7-oxononanoate transaminase (AMAOTr), EC 2.6.1.62
   8-Amino-7-oxononanoate + S-Adenosyl-L-methionine <=> S-Adenosyl-4-methylthio-2-oxobutanoate + 7,8-Diaminononanoate  (cytoplasm)
   Genes: HMPREF1487_RS05355
   MetaNetX MNXR700

3. dethiobiotin synthase (DBTS), EC 6.3.3.3
   ATP + Carbon dioxide + 7,8-Diaminononanoate => ADP + Dethiobiotin + 3 proton + hydrogenphosphate  (cytoplasm)
   Genes: HMPREF1487_RS07515
   MetaNetX MNXR1455

4. biotin-[acetyl-CoA-carboxylase] ligase, irreversible (BACCLi), EC 6.2.1.11, 6.3.4.9, 6.3.4.10, 6.3.4.11, 6.3.4.15
   Biotinyl-5-AMP + Diphosphate => ATP + Biotin + proton  (cytoplasm)
   Genes: HMPREF1487_RS04925
   MetaNetX MNXR934

5. Holocarboxylase Synthestase (Biotin Protein Ligase) (BTNPL)
   Apocarboxylase (Lys residue) + Biotinyl-5-AMP => AMP + Holocarboxylase (biotin covalent bound to Lys residue of apoC) + proton  (cytoplasm)
   Genes: HMPREF1487_RS04925
   MetaNetX MNXR96332

6. biotin-carboxyl-carrier-protein:carbon-dioxide ligase (ADP-forming) (BTNCLi)
   Holocarboxylase (biotin covalent bound to Lys residue of apoC) + ATP + Bicarbonate => ADP + Carboxybiotin-carboxyl-carrier protein + proton + hydrogenphosphate  (cytoplasm)
   Genes: HMPREF1487_RS04575 and HMPREF1487_RS04925 and HMPREF1487_RS04570

Genes: HMPREF1487_RS05355, HMPREF1487_RS07530, HMPREF1487_RS04925, HMPREF1487_RS04575, HMPREF1487_RS04570, HMPREF1487_RS07515